One subsystem of Ustilago Maydis Genome-Scale Metabolic Model (iAMB-RWTH-Aachen/Ustilago_maydis-GEM), a genome-scale metabolic model of Mycosarcoma maydis: 9 reactions and 7 genes.

1. Phenylacetate:CoA ligase, EC 6.2.1.30
   phenylacetate + ATP + CoA => phenylacetyl-CoA + AMP + diphosphate  (cytoplasm)

2. phenylacetyl-CoA 1,2-epoxidase, EC 1.14.13.149
   phenylacetyl-CoA + oxygen + NADPH + H+ => 2-(1,2-epoxy-1,2-dihydrophenyl)acetyl-CoA + NADP+ + H2O  (cytoplasm)

3. 1,2-epoxyphenylacetyl-CoA isomerase (misleading), EC 5.3.3.18
   2-(1,2-epoxy-1,2-dihydrophenyl)acetyl-CoA => 2-oxepin-2(3H)-ylideneacetyl-CoA  (cytoplasm)
   Genes: um10273

4. 2-oxepin-2(3H)-ylideneacetyl-CoA hydrolyase, EC 3.3.2.12
   2-oxepin-2(3H)-ylideneacetyl-CoA + H2O => 3-oxo-5,6-didehydrosuberyl-CoA semialdehyde  (cytoplasm)

5. 3-oxo-5,6-dehydrosuberyl-CoA semialdehyde dehydrogenase, EC 1.17.1.7
   3-oxo-5,6-didehydrosuberyl-CoA semialdehyde + NADP+ + H2O => 3-oxo-5,6-didehydrosuberyl-CoA + NADPH + 2 H+  (cytoplasm)

6. 3-oxo-5,6-dehydrosuberyl-CoA thiolase, EC 2.3.1.223
   3-oxo-5,6-didehydrosuberyl-CoA + CoA => 2,3-didehydroadipyl-CoA + acetyl-CoA  (cytoplasm)
   Genes: um01843

7. (3S)-3-hydroxyacyl-CoA hydro-lyase, EC 4.2.1.17
   2,3-didehydroadipyl-CoA + H2O => 3-hydroxyadipyl-CoA  (cytoplasm)
   Genes: (um10273) or (um10038)

8. (S)-3-hydroxyacyl-CoA:NAD+ oxidoreductase, EC 1.1.1.35
   3-hydroxyadipyl-CoA + NAD+ => H+ + 3-oxoadipyl-CoA + NADH  (cytoplasm)
   Genes: (um01099) or (um10825) or (um10038) or (um02105)

9. Succinyl-CoA:acetyl-CoA C-acyltransferase, EC 2.3.1.174
   3-oxoadipyl-CoA + CoA => succinyl-CoA + acetyl-CoA  (cytoplasm)
   Genes: um03298

Subsystem: phenylacetate degradation I (aerobic)